Organism: Rattus norvegicus
Category: Metabolic

Steps
1. NADH + Dihydroxyacetone phosphate + Hydrogen Ion => NAD + Glycerol 3-phosphate; enzyme: Glycerol-3-phosphate dehydrogenase [NAD(+)], cytoplasmic (Gpd1l)
2. Palmityl-CoA + Glycerol 3-phosphate => Coenzyme A + LPA(16:0/0:0); enzyme: Glycerol-3-phosphate acyltransferase 2, mitochondrial (Gpat2)
3. Transport: LPA(16:0/0:0) [Mitochondrial Outer Membrane] => LPA(16:0/0:0) [Endoplasmic Reticulum Membrane]
4. Tetracosanoyl-CoA + LPA(16:0/0:0) => Coenzyme A + PA(16:0/24:0); enzyme: 1-acylglycerol-3-phosphate O-acyltransferase 1
5. Water + PA(16:0/24:0) => DG(16:0/24:0/0:0) + Phosphate; enzyme: Lipin 2
6. Tetracosanoyl-CoA + DG(16:0/24:0/0:0) => Coenzyme A + TG(16:0/24:0/24:0); enzyme: Diacylglycerol O-acyltransferase (Dgat1)

Linked pathways
Glycolysis via Dihydroxyacetone phosphate

Proteins
Glycerol-3-phosphate dehydrogenase [NAD(+)] (Gpd1l, D3ZAP9); Glycerol-3-phosphate acyltransferase 2, mitochondrial (Gpat2, D3ZI76); 1-acylglycerol-3-phosphate O-acyltransferase 1; Lipin 2; Diacylglycerol O-acyltransferase 1 (Dgat1, Q9ERM3)

Metabolites
Coenzyme A; DG(16:0/24:0/0:0); Dihydroxyacetone phosphate; Glycerol 3-phosphate; Hydrogen Ion; LPA(16:0/0:0); NAD; NADH; PA(16:0/24:0); Palmityl-CoA; Phosphate; TG(16:0/24:0/24:0); Tetracosanoyl-CoA; Water

Description
A triglyceride (TG, triacylglycerol, TAG, or triacylglyceride) is an ester derived from glycerol and three fatty acids. Triglycerides are the main constituents of body fat in humans and other animals, as well as vegetable fat. They are also present in the blood to enable the bidirectional transference of adipose fat and blood glucose from the liver, and are a major component of human skin oils (Wikipedia). De novo biosynthesis of triglycerides is also known as the phosphatidic acid pathway, and it is mainly associated with the liver and adipose tissue. All membrane-localized enzymes are coloured dark green in the image. First, dihydroxyacetone phosphate (or glycerone phosphate) from glycolysis is used by the cytosolic enzyme glycerol-3-phosphate dehydrogenase [NAD(+)] to synthesize sn-glycerol 3-phosphate. Second, the mitochondrial outer membrane enzyme glycerol-3-phosphate acyltransferase esterifies an acyl-group to the sn-1 position of sn-glycerol 3-phosphate to form 1-acyl-sn-glycerol 3-phosphate (lysophosphatidic acid or LPA). The next three steps are localized to the endoplasmic reticulum membrane. The enzyme 1-acyl-sn-glycerol-3-phosphate acyltransferase converts LPA into phosphatidic acid (1,2-diacyl-sn-glycerol 3-phosphate) by esterifying an acyl-group to the sn-2 position of the glycerol backbone. Next, magnesium-dependent phosphatidate phosphatase catalyzes the conversion of phosphatidic acid into diacylglycerol. Last, the enzyme diacylglycerol O-acyltransferase synthesizes triacylglycerol from diacylglycerol and a fatty acyl-CoA.

Pathway: De Novo Triacylglycerol Biosynthesis TG(16:0/24:0/24:0) (SMP0089482, PW090502)